C_scindens_ATCC35704 (cumbof/muODE): preQ0 biosynthesis
Organism: an organism or community that the file does not name
5 reactions and 1 gene.

1. GTP 7,8-8,9-dihydrolase (rxn00299_c0), EC 3.5.4.16
   H2O + GTP => 2 H+ + Formate + 7,8-Dihydroneopterin 3'-triphosphate  (cytosol)
   Genes: CP036170_1_3340

2. formamidopyrimidine nucleoside triphosphate amidohydrolase (rxn03419_c0), EC 3.5.4.16
   H2O + Formamidopyrimidine nucleoside triphosphate <=> H+ + Formate + 2,5-Diaminopyrimidine nucleoside triphosphate  (cytosol)
   Genes: CP036170_1_3340

3. 2,5-Diaminopyrimidine nucleoside triphosphate mutase (rxn03421_c0), EC 3.5.4.16
   2,5-Diaminopyrimidine nucleoside triphosphate <=> 2,5-Diamino-6-(5'-triphosphoryl-3',4'-trihydroxy-2'-oxopentyl)- amino-4-oxopyrimidine  (cytosol)
   Genes: CP036170_1_3340

4. 2-Amino-4-hydroxy-6-(erythro-1,2,3-trihydroxypropyl) dihydropteridine triphosphate hydrolase (rxn03174_c0), EC 3.5.4.16
   2,5-Diamino-6-(5'-triphosphoryl-3',4'-trihydroxy-2'-oxopentyl)- amino-4-oxopyrimidine => H2O + 7,8-Dihydroneopterin 3'-triphosphate  (cytosol)
   Genes: CP036170_1_3340

5. GTP 8,9-hydrolase (rxn00302_c0), EC 3.5.4.16
   H2O + GTP => H+ + Formamidopyrimidine nucleoside triphosphate  (cytosol)
   Genes: CP036170_1_3340